Cysteine and methionine metabolism in Lactiplantibacillus plantarum
Subsystem of Lactobacillus plantarum strain KLDS1.0391 (Tjmoutinho/Lactobacillus), a genome-scale metabolic model of Lactiplantibacillus plantarum. It holds 16 reactions and 15 genes.
The model file names no subsystems; reactions are grouped by the subsystem or pathway that their identifiers have in BiGG, VMH, KEGG or MetaCyc, so a group may be only a fragment of its pathway.

1. acetyl-CoA:L-serine O-acetyltransferase, EC 2.3.1.30
   Acetyl-CoA + L-Serine => CoA + O-Acetyl-L-serine  (cytosol)
   Genes: 1590_._465_._peg_._1406

2. Methylthioadenosine methylthioribohydrolase, EC 3.2.2.16, 3.2.2.9
   H2O + 5-Methylthioadenosine <=> Adenine + 5-Methylthio-D-ribose  (cytosol)
   Genes: 1590_._465_._peg_._297 and 1590_._465_._peg_._297

3. S-Adenosyl-L-homocysteine homocysteinylribohydrolase, EC 3.2.2.9
   H2O + S-Adenosyl-homocysteine <=> Adenine + S-Ribosylhomocysteine  (cytosol)
   Genes: 1590_._465_._peg_._297 and 1590_._465_._peg_._297

4. L-Cysteine hydrogen-sulfide-lyase (deaminating; pyruvate-forming), EC 4.1.99.1, 4.4.1.1, 4.4.1.28
   H2O + L-Cysteine => NH3 + Pyruvate + H+ + H2S  (cytosol)
   Genes: 1590_._465_._peg_._1405

5. O4-succinyl-L-homoserine:hydrogen sulfide S-(3-amino-3-carboxypropyl)transferase, EC 2.5.1.-, 2.5.1.48
   H2S + O-Succinyl-L-homoserine => Succinate + Homocysteine  (cytosol)
   Genes: 1590_._465_._peg_._640

6. 5-Methyltetrahydropteroyltri-L-glutamate:L-homocysteine S-methyltransferase, EC 2.1.1.14
   Homocysteine + 5-Methyltetrahydropteroyltri-L-glutamate <=> L-Methionine + Tetrahydropteroyltri-L-glutamate  (cytosol)
   Genes: 1590_._465_._peg_._2612 or 1590_._465_._peg_._28

7. 2-keto-4-methylthiobutyrate transamination, EC 2.6.1.5, 2.6.1.57
   L-Glutamate + 4-methylthio 2-oxobutyrate <=> 2-Oxoglutarate + L-Methionine  (cytosol)
   Genes: 1590_._465_._peg_._1319

8. ATP:L-methionine S-adenosyltransferase, EC 2.5.1.6
   H2O + ATP + L-Methionine => Phosphate + PPi + S-Adenosyl-L-methionine + H+  (cytosol)

9. S-Adenosyl-L-homocysteine hydrolase, EC 3.3.1.1
   H2O + S-Adenosyl-homocysteine <=> Homocysteine + Adenosine  (cytosol)
   Genes: 1590_._465_._peg_._2843

10. O-acetyl-L-homoserine:hydrogen sulfide S-(3-amino-3-carboxypropyl)transferase, EC 2.5.1.49, 4.2.99.10
   H2S + O-Acetyl-L-homoserine => Acetate + Homocysteine  (cytosol)
   Genes: 1590_._465_._peg_._640

11. O-Acetyl-L-homoserine succinate-lyase (adding cysteine), EC 2.5.1.48
   L-Cysteine + O-Acetyl-L-homoserine <=> Acetate + H+ + Cystathionine  (cytosol)
   Genes: 1590_._465_._peg_._726

12. Acetyl-CoA:L-homoserine O-acetyltransferase, EC 2.3.1.31
   Acetyl-CoA + L-Homoserine => CoA + O-Acetyl-L-homoserine  (cytosol)
   Genes: 1590_._465_._peg_._2024

13. O-acetyl-L-homoserine acetate-lyase (L-homocysteine forming)
   H2S2O3 + O-Acetyl-L-homoserine + trdrd => Acetate + H+ + Sulfite + Homocysteine + trdox  (cytosol)
   Genes: 1590_._465_._peg_._640

14. 3-Mercaptolactate:NAD+ oxidoreductase, EC 1.1.1.27
   NAD + 3-Mercaptolactate <=> NADH + H+ + Mercaptopyruvate  (cytosol)
   Genes: 1590_._465_._peg_._1310 or 1590_._465_._peg_._2031 or 1590_._465_._peg_._2487 or 1590_._465_._peg_._452

15. Succinyl-CoA:L-homoserine O-succinyltransferase, EC 2.3.1.46
   Succinyl-CoA + L-Homoserine => CoA + O-Succinyl-L-homoserine  (cytosol)
   Genes: 1590_._465_._peg_._641

16. O-Succinyl-L-homoserine succinate-lyase (deaminating; 2-oxobutanoate-forming), EC 2.5.1.48, 4.3.1.-
   H2O + O-Succinyl-L-homoserine => NH3 + Succinate + H+ + 2-Oxobutyrate  (cytosol)
   Genes: 1590_._465_._peg_._726

Genes: 1590_._465_._peg_._1406, 1590_._465_._peg_._297, 1590_._465_._peg_._640, 1590_._465_._peg_._2612, 1590_._465_._peg_._28, 1590_._465_._peg_._1405, 1590_._465_._peg_._726, 1590_._465_._peg_._2024, 1590_._465_._peg_._1310, 1590_._465_._peg_._2031, 1590_._465_._peg_._2487, 1590_._465_._peg_._452, 1590_._465_._peg_._1319, 1590_._465_._peg_._2843, 1590_._465_._peg_._641